Nucleotide salvage pathway in Escherichia coli O103H2 str CVM9450
Subsystem of AGORA2 Escherichia coli O103H2 str CVM9450, a genome-scale metabolic model of Escherichia coli O103H2 str CVM9450, version 2.01. It holds 4 reactions and 6 genes.

1. Adenine Phosphoribosyltransferase (ADPT), EC 2.4.2.7, 2.4.2.8
   Adenine + 5-Phospho-alpha-D-ribose 1-diphosphate -> AMP + Diphosphate  (cytosol)
   Genes: WP_000127356.1 or BD93_RS24400

2. Guanine Phosphoribosyltransferase (GUAPRT), EC 2.4.2.22, 2.4.2.7, 2.4.2.8
   Guanine + 5-Phospho-alpha-D-ribose 1-diphosphate -> GMP + Diphosphate  (cytosol)
   Genes: BD93_RS07485 or BD93_RS23605

3. Hypoxanthine Phosphoribosyltransferase (Hypoxanthine) (HXPRT), EC 2.4.2.8
   Hypoxanthine + 5-Phospho-alpha-D-ribose 1-diphosphate -> IMP + Diphosphate  (cytosol)
   Genes: BD93_RS07485

4. uracil phosphoribosyltransferase (UPPRT), EC 2.4.2.9
   5-Phospho-alpha-D-ribose 1-diphosphate + uracil -> Diphosphate + UMP  (cytosol)
   Genes: unknown gene and (BD93_RS22135 or WP_001295473.1)

Genes: WP_000127356.1, BD93_RS24400, BD93_RS07485, BD93_RS23605, BD93_RS22135, WP_001295473.1